De Novo Triacylglycerol Biosynthesis TG(16:0/20:3(5Z,8Z,11Z)/22:4(7Z,10Z,13Z,16Z)) (SMP0017892, PW018767)

Organism: Homo sapiens
Category: Metabolic

Description:
A triglyceride (TG, triacylglycerol, TAG, or triacylglyceride) is an ester derived from glycerol and three fatty acids. Triglycerides are the main constituents of body fat in humans and other animals, as well as vegetable fat. They are also present in the blood to enable the bidirectional transference of adipose fat and blood glucose from the liver, and are a major component of human skin oils. (Wikipedia) De novo biosynthesis of triglycerides is also known as the phosphatidic acid pathway, and it is mainly associated with the liver and adipose tissue. All membrane-localized enzymes are coloured dark green in the image. First, dihydroxyacetone phosphate (or glycerone phosphate) from glycolysis is used by the cytosolic enzyme glycerol-3-phosphate dehydrogenase [NAD(+)] to synthesize sn-glycerol 3-phosphate. Second, the mitochondrial outer membrane enzyme glycerol-3-phosphate acyltransferase esterifies an acyl-group to the sn-1 position of sn-glycerol 3-phosphate to form 1-acyl-sn-glycerol 3-phosphate (lysophosphatidic acid or LPA). The next three steps are localized to the endoplasmic reticulum membrane. The enzyme 1-acyl-sn-glycerol-3-phosphate acyltransferase converts LPA into phosphatidic acid (1,2-diacyl-sn-glycerol 3-phosphate) by esterifying an acyl-group to the sn-2 position of the glycerol backbone. Next, magnesium-dependent phosphatidate phosphatase catalyzes the conversion of phosphatidic acid into diacylglycerol. Last, the enzyme diacylglycerol O-acyltransferase synthesizes triacylglycerol from diacylglycerol and a fatty acyl-CoA.

Reactions and transport:
1. NADH + Dihydroxyacetone phosphate + Hydrogen Ion => NAD + Glycerol 3-phosphate; catalysed by Glycerol-3-phosphate dehydrogenase [NAD(+)], cytoplasmic (GPD1)
2. Palmityl-CoA + Glycerol 3-phosphate => Coenzyme A + LPA(16:0/0:0); catalysed by Glycerol-3-phosphate acyltransferase 1, mitochondrial (GPAM)
3. LPA(16:0/0:0) + Meadoyl-CoA => Coenzyme A + PA(16:0/20:3(5Z,8Z,11Z)); catalysed by 1-acyl-sn-glycerol-3-phosphate acyltransferase alpha (AGPAT1)
4. Water + PA(16:0/20:3(5Z,8Z,11Z)) => DG(16:0/20:3(5Z,8Z,11Z)/0:0) + Phosphate; catalysed by Phosphatidate phosphatase LPIN1 (LPIN1)
5. DG(16:0/20:3(5Z,8Z,11Z)/0:0) + Adrenoyl-CoA => Coenzyme A + TG(16:0/20:3(5Z,8Z,11Z)/22:4(7Z,10Z,13Z,16Z)); catalysed by Diacylglycerol O-acyltransferase 1 (DGAT1)

Linked pathways:
Glycolysis via Dihydroxyacetone phosphate

Proteins:
Glycerol-3-phosphate acyltransferase 1, mitochondrial (GPAM, Q9HCL2); Glycerol-3-phosphate dehydrogenase [NAD(+)], cytoplasmic (GPD1, P21695); 1-acyl-sn-glycerol-3-phosphate acyltransferase alpha (AGPAT1, Q99943); Diacylglycerol O-acyltransferase 1 (DGAT1, O75907); Phosphatidate phosphatase LPIN1 (LPIN1, Q14693)

Metabolites:
Adrenoyl-CoA; Coenzyme A; DG(16:0/20:3(5Z,8Z,11Z)/0:0); Dihydroxyacetone phosphate; Glycerol 3-phosphate; Hydrogen Ion; LPA(16:0/0:0); Meadoyl-CoA; NAD; NADH; PA(16:0/20:3(5Z,8Z,11Z)); Palmityl-CoA; Phosphate; TG(16:0/20:3(5Z,8Z,11Z)/22:4(7Z,10Z,13Z,16Z)); Water

References:
PMID 18238778, PMID 21873652, PMID 16214399, PMID 8944226, PMID 24549054, PMID 7772607, PMID 14702039, PMID 17974005